human_glycerophospholipid_metabolism (matthiaskoenig/hepatonet2), a genome-scale metabolic model of Homo sapiens: subsystems with one or two reactions
The model file names no subsystems; reactions are grouped by the subsystem or pathway that their identifiers have in BiGG, VMH, KEGG or MetaCyc, so a group may be only a fragment of its pathway.

Glycerolipid metabolism
1. Glycerol 3 phosphate dehydrogenase  NAD   mitochondrial, EC 1.1.1.8, 1.1.1.94
   Dihydroxyacetone phosphate + H+ + NADH ⇌ Glycerol 3-phosphate + NAD+  (mitochondria)
2. Alcohol dehydrogenase  glycerol  NADP, EC 1.1.1.2, 1.1.1.21, 1.1.1.372, 1.1.1.72
   D-Glyceraldehyde + H+ + NADPH ⇌ Glycerol + NADP+  (cytosol)

Cell Envelope Biosynthesis
1. Ethanolamine ammonia-lyase, EC 4.3.1.7
   Ethanolamine → Acetaldehyde + Ammonium  (cytosol)

Sphingolipid metabolism
1. Sphinganine phosphate lyase, EC 4.1.2.27
   Sphinganine 1 phosphate ⇌ Ethanolamine phosphate + Hexadecanal  (cytosol)

Alternate Carbon Metabolism
1. Glycerol kinase, EC 2.7.1.30
   ATP + Glycerol → ADP + Glycerol 3-phosphate + H+  (cytosol)
2. Glycerol-3-phosphate dehydrogenase (NADP), EC 1.1.1.94
   Glycerol 3-phosphate + NADP+ ⇌ Dihydroxyacetone phosphate + H+ + NADPH  (cytosol)

Central Metabolism
1. Glycerol-3-phosphate dehydrogenase (FAD), EC 1.1.5.3, 1.1.99.5
   FAD + Glycerol 3-phosphate → Dihydroxyacetone phosphate + FADH2  (cytosol)